One subsystem of AGORA2 Pseudomonas aeruginosa MRW44 1, a genome-scale metabolic model of Pseudomonas aeruginosa MRW44 1, version 2.01: 23 reactions and 43 genes.
Reactions are grouped by the subsystem they have in other AGORA2 strains.

reaction | equation | compartment | EC | gene rule | PMID
acetyl-CoA C-acyltransferase (butanoyl-CoA) (r) | Acetyl-CoA + Butanoyl-CoA <=> 3-Oxohexanoyl-CoA + Coenzyme A | cytoplasm | 2.3.1.16 | A542_RS0109295 or A542_RS0124940 or A542_RS0112240 or A542_RS0104455 or A542_RS0104830 or A542_RS0118325 or A542_RS0128230 or A542_RS0114875 or WP_003113978.1 or WP_003098466.1 or WP_003087747.1 or A542_RS0128230 or A542_RS0118325 or A542_RS0111030 or WP_003102247.1 or A542_RS0104455 or A542_RS0104830 or A542_RS0108745 or A542_RS0112240 or A542_RS0124940 or WP_003113500.1 or A542_RS0109295 | -
acetyl-CoA C-acyltransferase (hexanoyl-CoA) (r) | Acetyl-CoA + Hexanoyl-CoA (n-C6:0CoA) <=> 3-Oxooctanoyl-CoA + Coenzyme A | cytoplasm | 2.3.1.16 | WP_003113978.1 or A542_RS0128230 or A542_RS0114875 or A542_RS0118325 or A542_RS0104830 or A542_RS0104455 or A542_RS0112240 or A542_RS0124940 or A542_RS0109295 | -
acetyl-CoA C-acyltransferase (octanoyl-CoA) (r) | Acetyl-CoA + Octanoyl-CoA (n-C8:0CoA) <=> 3-Oxodecanoyl-CoA + Coenzyme A | cytoplasm | 2.3.1.16 | A542_RS0118325 or A542_RS0114875 or A542_RS0128230 or WP_003113978.1 or A542_RS0109295 or A542_RS0124940 or A542_RS0112240 or A542_RS0104455 or A542_RS0104830 | -
acetyl-CoA C-acyltransferase (decanoyl-CoA) (r) | Acetyl-CoA + Decanoyl-CoA (n-C10:0CoA) <=> 3-Oxododecanoyl-CoA + Coenzyme A | cytoplasm | 2.3.1.16 | WP_003113978.1 or A542_RS0128230 or A542_RS0114875 or A542_RS0118325 or A542_RS0104455 or A542_RS0104830 or A542_RS0112240 or A542_RS0124940 or A542_RS0109295 | -
acetyl-CoA C-acyltransferase (dodecanoyl-CoA) (r) | Acetyl-CoA + Dodecanoyl-CoA (n-C12:0CoA) <=> 3-Oxotetradecanoyl-CoA + Coenzyme A | cytoplasm | 2.3.1.16 | A542_RS0124940 or A542_RS0112240 or A542_RS0109295 or A542_RS0104455 or A542_RS0104830 or A542_RS0114875 or A542_RS0128230 or A542_RS0118325 or WP_003113978.1 | -
acetyl-CoA C-acyltransferase (tetradecanoyl-CoA) (r) | Acetyl-CoA + Tetradecanoyl-CoA (n-C14:0CoA) <=> 3-oxopalmitoyl-CoA(4-) + Coenzyme A | cytoplasm | 2.3.1.16 | A542_RS0104455 or A542_RS0104830 or A542_RS0109295 or A542_RS0112240 or A542_RS0124940 or WP_003113978.1 or A542_RS0118325 or A542_RS0128230 or A542_RS0114875 | -
O-Acylcarnitine acylhydrolase | Water + O-Acylcarnitine <=> R total + L-Carnitine + proton | cytoplasm | - | WP_003113441.1 | -
Carnitine:NAD+ 3-oxidoreductase | L-Carnitine + Nicotinamide adenine dinucleotide <=> 3-Dehydrocarnitine + proton + Nicotinamide adenine dinucleotide - reduced | cytoplasm | - | A542_RS0120195 | -
Acetyl Coenzyme A Carboxylase | Acetyl-CoA + ATP + Bicarbonate => ADP + proton + Malonyl-CoA + hydrogenphosphate | cytoplasm | 6.4.1.2 | A542_RS0115735 or A542_RS0121180 or A542_RS0121185 | -
Malonyl Coenzyme A-Acp Transacylase | acyl carrier protein + Malonyl-CoA <=> Coenzyme A + Malonyl-[acyl-carrier protein] | cytoplasm | 2.3.1.85 | A542_RS0104685 or A542_RS0127915 | -
Acylcoa Hydrolase, Cis, Cis-11, 14-Eicosadienoyl Coenzyme A | cis,cis-11,14-eicosadienoyl-CoA + Water => Coenzyme A + Cis,Cis-11,14-Eicosadienoic Acid + proton | cytoplasm | - | A542_RS0110835 | -
(13Z,16Z)-Docosadi-13,16-enoyl-CoA hydrolase | (13Z,16Z)-Docosadi-13,16-enoyl-CoA + Water <=> Coenzyme A + 13,16-Docosadienoic acid + 2 proton | cytoplasm | - | A542_RS0110835 | -
fatty-acyl-ACP hydrolase | Water + Octanoyl-ACP (n-C8:0ACP) => acyl carrier protein + proton + octanoate (n-C8:0) | cytoplasm | 3.1.2.21 | A542_RS0110835 | -
Acetyl Coenzyme A Acp Transacylase | acyl carrier protein + Acetyl-CoA <=> Acetyl-ACP + Coenzyme A | cytoplasm | 2.3.1.38 | ((A542_RS0101950 or A542_RS0104700) and (A542_RS0124670 or A542_RS0103005)) or WP_024082598.1 or WP_003113896.1 | -
fatty-acyl-ACP hydrolase | Decanoyl-ACP (n-C10:0ACP) + Water <=> acyl carrier protein + caprate + proton | cytoplasm | - | A542_RS0110835 | -
(3S)-3-Hydroxyacyl-CoA:NAD+ oxidoreductase | (S)-3-Hydroxyacyl-CoA + Nicotinamide adenine dinucleotide <=> 3-Oxoacyl-CoA + proton + Nicotinamide adenine dinucleotide - reduced | cytoplasm | - | WP_003114059.1 or A542_RS0102025 or A542_RS0111685 or WP_003100703.1 or A542_RS0120195 or WP_003113884.1 or A542_RS0104450 or A542_RS0118330 or A542_RS0112245 or WP_003114595.1 | -
(S)-3-Hydroxybutanoyl-CoA:NADP+ oxidoreductase | 3-Hydroxybutanoyl-CoA + Nicotinamide adenine dinucleotide phosphate <=> Acetoacetyl-CoA + 2 proton + Nicotinamide adenine dinucleotide phosphate - reduced | cytoplasm | - | A542_RS0111685 or A542_RS0120195 | -
Palmitoyl Coenzyme A Hydrolase | clupanodonyl CoA + Water => clupanodonic acid + Coenzyme A + proton | cytoplasm | 3.1.2.2 | A542_RS0110835 | -
Palmitoyl Coenzyme A Hydrolase | 11Z,14Z,17Z-Eicosatrienoyl Coenzyme A + Water => 11,14,17-Eicosatrienoic acid + Coenzyme A + proton | cytoplasm | 3.1.2.2 | A542_RS0110835 | -
Palmitoyl Coenzyme A Hydrolase | adrenyl coenzyme A + Water => adrenic acid + Coenzyme A + proton | cytoplasm | 3.1.2.2 | A542_RS0110835 | -
(R)-10-Hydroxystearate 10-hydro-lyase | (R)-10-Hydroxystearate <=> Water + octadecenoate (n-C18:1) | cytoplasm | - | A542_RS0105085 or WP_003114737.1 | -
Palmitoyl-CoA:retinol O-acyltransferase | O2 + Palmitoyl-CoA (n-C16:0CoA) + All-trans-Retinol => Retinyl Palmitate + Coenzyme A + Water | cytoplasm | - | A542_RS0117275 or WP_003114221.1 | -
(5-Glutamyl)-Peptide:Amino-Acid 5-Glutamyltransferase Arachidonic Acid Metabolism | Water + leukotriene C4(2-) <=> L-glutamate + Leukotriene D4 | cytoplasm | 3.4.19.14 | WP_019372405.1 | -

Genes: A542_RS0109295, A542_RS0124940, A542_RS0112240, A542_RS0104455, A542_RS0104830, A542_RS0118325, A542_RS0128230, A542_RS0114875, WP_003113978.1, WP_003098466.1, WP_003087747.1, A542_RS0111030, WP_003102247.1, A542_RS0108745, WP_003113500.1, WP_003113441.1, A542_RS0115735, A542_RS0121180, A542_RS0121185, A542_RS0101950, A542_RS0104700, A542_RS0124670, A542_RS0103005, WP_024082598.1, WP_003113896.1, A542_RS0110835, A542_RS0120195, WP_003114059.1, A542_RS0102025, A542_RS0111685, WP_003100703.1, WP_003113884.1, A542_RS0104450, A542_RS0118330, A542_RS0112245, WP_003114595.1, A542_RS0105085, WP_003114737.1, A542_RS0104685, A542_RS0127915, A542_RS0117275, WP_003114221.1, WP_019372405.1

Subsystem: Fatty acid oxidation